Cardiolipin Biosynthesis CL(20:3(11Z,14Z,17Z)/16:0/22:6(4Z,7Z,10Z,13Z,16Z,19Z)/20:5(5Z,8Z,11Z,14Z,17Z)) (SMP0233442)

Organism: Homo sapiens
Category: Metabolite Pathway / Metabolic

Reactions among these elements
1. Dihydroxyacetone phosphate + NADH => Glycerol 3-phosphate + NAD; catalyst: Glycerol-3-phosphate dehydrogenase [NAD(+)], cytoplasmic (GPD1)

Proteins
Glycerol-3-phosphate dehydrogenase [NAD(+)], cytoplasmic (GPD1, P21695); 1-Acyl-sn-glycerol-3-phosphate acyltransferase epsilon (AGPAT5, Q9NUQ2); Phosphatidate cytidylyltransferase 2 (CDS2, O95674); CDP-diacylglycerol--glycerol-3-phosphate 3-phosphatidyltransferase, mitochondrial (PGS1, Q32NB8); Phosphatidylglycerophosphatase and protein-tyrosine phosphatase 1 (PTPMT1, Q8WUK0); Cardiolipin synthase (CRLS1, Q9UJA2); Glycerol-3-phosphate acyltransferase

Genes in the diagram
GPAM

Metabolites
Coenzyme A; Cytidine monophosphate; Cytidine triphosphate; Dihydroxyacetone phosphate; Eicosatrienoyl-CoA; Glycerol 3-phosphate; Hydrogen Ion; NAD; NADH; PG(16:0/16:0); Phosphate; Pyrophosphate; Water

Summary
Cardiolipin (CL) is an important component of the inner mitochondrial membrane where it constitutes about 20% of the total lipid composition. It is essential for the optimal function of numerous enzymes that are involved in mitochondrial energy metabolism (Wikipedia). Cardiolipin biosynthesis occurs mainly in the mitochondria, but there also exists an alternative synthesis route for CDP-diacylglycerol that takes place in the endoplasmic reticulum. This second route may supplement this pathway. All membrane-localized enzymes are coloured dark green in the image. First, dihydroxyacetone phosphate (or glycerone phosphate) from glycolysis is used by the cytosolic enzyme glycerol-3-phosphate dehydrogenase [NAD(+)] to synthesize sn-glycerol 3-phosphate. Second, the mitochondrial outer membrane enzyme glycerol-3-phosphate acyltransferase esterifies an acyl-group to the sn-1 position of sn-glycerol 3-phosphate to form 1-acyl-sn-glycerol 3-phosphate (lysophosphatidic acid or LPA). Third, the enzyme 1-acyl-sn-glycerol-3-phosphate acyltransferase converts LPA into phosphatidic acid (PA or 1,2-diacyl-sn-glycerol 3-phosphate) by esterifying an acyl-group to the sn-2 position of the glycerol backbone. PA is then transferred to the inner mitochondrial membrane to continue cardiolipin synthesis. Fourth, magnesium-dependent phosphatidate cytidylyltransferase catalyzes the conversion of PA into CDP-diacylglycerol. Fifth, CDP-diacylglycerol--glycerol-3-phosphate 3-phosphatidyltransferase synthesizes phosphatidylglycerophosphate (PGP). Sixth, phosphatidylglycerophosphatase and protein-tyrosine phosphatase dephosphorylates PGP to form phosphatidylglycerol (PG). Last, cardiolipin synthase catalyzes the synthesis of cardiolipin by transferring a phosphatidyl group from a second CDP-diacylglycerol to PG. It requires a divalent metal cation cofactor.

References
PMID 16678169, PMID 21173190, PMID 22409430, PMID 18238778, PMID 24549054, PMID 7772607, PMID 14702039, PMID 17974005